One subsystem of IAI1 (AuReMe/MeneVal), a genome-scale metabolic model of an organism or community that the file does not name: 4 reactions and 7 genes.

1. molybdopterin biosynthesis protein A
   a reduced unknown two electron carrier + S-adenosyl-L-methionine + GTP -> (8S)-3',8-cyclo-7,8-dihydroguanosine 5'-triphosphate + L-methionine + 5'-deoxyadenosine + an oxidized unknown electron carrier + H+  (cytosol)
   Genes: ECIAI1_0816

2. molybdopterin synthase sulfurylase
   a carboxy-adenylated + an [L-cysteine desulfurase]-S-sulfanyl-L-cysteine + a reduced unknown two electron carrier -> a thiocarboxylated + an [L-cysteine desulfurase]-L-cysteine + AMP + an oxidized unknown electron carrier + H+  (cytosol)
   Genes: ECIAI1_0865

3. cysteine desulfurase (tRNA sulfurtransferase), PLP-dependent
   L-cysteine + an [L-cysteine desulfurase]-L-cysteine -> L-alanine + an [L-cysteine desulfurase]-S-sulfanyl-L-cysteine  (cytosol)
   Genes: (ECIAI1_2582) or (ECIAI1_1732) or (ECIAI1_2920)

4. molybdopterin synthase
   H2O + cyclic pyranopterin phosphate + 2 a thiocarboxylated -> 2 a small subunit of molybdopterin synthase + molybdopterin + 4 H+  (cytosol)
   Genes: (ECIAI1_0819) or (ECIAI1_0820)

Genes: ECIAI1_0865, ECIAI1_0816, ECIAI1_0819, ECIAI1_0820, ECIAI1_2582, ECIAI1_1732, ECIAI1_2920

Subsystem: molybdopterin biosynthesis